Arginine and proline metabolism in an organism or community that the file does not name
Subsystem of CP000712 (sDiegoMart/coralme), a genome-scale metabolic model of an organism or community that the file does not name. It holds 33 reactions and 37 genes.
The model file names no subsystems; reactions are grouped by the subsystem or pathway that their identifiers have in BiGG, VMH, KEGG or MetaCyc, so a group may be only a fragment of its pathway.

1. Acetylornithine deacetylase, EC 3.5.1.14, 3.5.1.16, 2.3.1.1, 2.3.1.35
   H2O + N2-Acetyl-L-ornithine => Acetate + Ornithine  (cytosol)
   Genes: G_PA14_68770 or G_PA14_57210

2. Ornithine carbamoyltransferase, EC 2.1.3.3
   Ornithine + Carbamoyl phosphate <=> Phosphate + H+ + L-Citrulline  (cytosol)
   Genes: G_PA14_18610 and G_PA14_68340

3. Argininosuccinate synthase, EC 6.3.4.5
   ATP + L-Aspartate + L-Citrulline => H+ + AMP + Diphosphate + N(omega)-(L-Arginino)succinate  (cytosol)
   Genes: G_PA14_18740

4. Argininosuccinate lyase, EC 4.3.2.1
   N(omega)-(L-Arginino)succinate <=> Fumarate + L-Arginine  (cytosol)
   Genes: G_PA14_69500

5. Arginine decarboxylase, EC 4.1.1.19
   H+ + L-Arginine => CO2 + Agmatine  (cytosol)
   Genes: G_PA14_63990 or G_PA14_41020

6. L Arginine pyruvate transaminase, EC 2.6.1.84
   Pyruvate + L-Arginine <=> L-Alanine + 2-Oxoarginine  (cytosol)
   Genes: G_PA14_65770

7. Oxoarginine decarboxylase, EC 4.1.1.75
   H+ + 2-Oxoarginine => CO2 + 4-Guanidinobutanal  (cytosol)
   Genes: G_PA14_65795

8. 4 Guanidinobutanoate, EC 1.2.1.54, 1.2.1.-
   H2O + NAD+ + 4-Guanidinobutanal => 2 H+ + NADH + 4 Guanidinobutanoate  (cytosol)
   Genes: G_PA14_70140

9. 4-Guanidinobutanoate amidinohydrolase, EC 3.5.3.7
   H2O + 4 Guanidinobutanoate => 4-Aminobutanoate + Urea  (cytosol)
   Genes: G_PA14_46070

10. 4-aminobutyrate transaminase, EC 2.6.1.19, 2.6.1.22
   2-Oxoglutarate + 4-Aminobutanoate => L-Glutamate + Succinic semialdehyde  (cytosol)
   Genes: G_PA14_03450

11. N-acetylglutamate synthase, EC 2.3.1.1, 2.3.1.35
   L-Glutamate + Acetyl-CoA => H+ + CoA + N-Acetyl-L-glutamate  (cytosol)
   Genes: G_PA14_68740 or G_PA14_57210

12. Acetylglutamate kinase, EC 2.7.2.8
   ATP + N-Acetyl-L-glutamate => ADP + N-Acetyl-L-glutamyl 5-phosphate  (cytosol)
   Genes: G_PA14_70280

13. N-acetyl-g-glutamyl-phosphate reductase, EC 1.2.1.38
   Phosphate + NADP+ + N-Acetyl-L-glutamate 5-semialdehyde <=> H+ + NADPH + N-Acetyl-L-glutamyl 5-phosphate  (cytosol)
   Genes: G_PA14_08480

14. Acetylornithine transaminase, EC 2.6.1.11, 2.6.1.17
   2-Oxoglutarate + N2-Acetyl-L-ornithine <=> L-Glutamate + N-Acetyl-L-glutamate 5-semialdehyde  (cytosol)
   Genes: G_PA14_52720

15. N-acetylornithine deacetylase, EC 3.5.1.16
   H2O + N-Acetyl-L-glutamate 5-semialdehyde => Acetate + L-Glutamate 5-semialdehyde  (cytosol)
   Genes: G_PA14_68770 or G_PA14_71180

16. L-glutamate 5-semialdehyde dehydratase (spontaneous)
   L-Glutamate 5-semialdehyde => H2O + H+ + 1-Pyrroline-5-carboxylate  (cytosol)
   Genes: G_PA_s0001

17. Pyrroline-5-carboxylate reductase, EC 1.5.1.2
   2 H+ + NADPH + 1-Pyrroline-5-carboxylate => NADP+ + L-Proline  (cytosol)
   Genes: G_PA14_05150

18. Glutamate 5-kinase, EC 2.7.2.11
   ATP + L-Glutamate => ADP + L-Glutamate 5-phosphate  (cytosol)
   Genes: G_PA14_60420

19. Glutamate-5-semialdehyde dehydrogenase, EC 1.2.1.41
   H+ + NADPH + L-Glutamate 5-phosphate => Phosphate + NADP+ + L-Glutamate 5-semialdehyde  (cytosol)
   Genes: G_PA14_12010

20. 2-keto-4-methylthiobutyrate transamination, EC 2.6.1.5, 2.6.1.57, 2.6.1.-
   L-Glutamate + 2-keto-4-methylthiobutyrate => 2-Oxoglutarate + L-Methionine  (cytosol)
   Genes: G_PA14_14940

21. Putrescine Transaminase, EC 2.6.1.29, 2.6.1.82, 2.6.1.-
   2-Oxoglutarate + Putrescine => L-Glutamate + 4-Aminobutanal  (cytosol)
   Genes: G_PA14_03900

22. Aminobutyraldehyde dehydrogenase, EC 1.2.1.-, 1.2.1.19, 1.2.1.3, 1.2.1.54
   H2O + NAD+ + 4-Aminobutanal => 2 H+ + NADH + 4-Aminobutanoate  (cytosol)
   Genes: G_PA14_70140 or G_PA14_35880

23. Succinylornithine transaminase, EC 2.6.1.81, 2.6.1.11, 2.6.1.17
   2-Oxoglutarate + N2-Succinyl-L-ornithine => L-Glutamate + N2-Succinyl-L-glutamate 5-semialdehyde  (cytosol)
   Genes: G_PA14_52720

24. Succinylglutamic semialdehyde dehydrogenase, EC 1.2.1.71
   H2O + NAD+ + N2-Succinyl-L-glutamate 5-semialdehyde => 2 H+ + NADH + N2-Succinyl-L-glutamate  (cytosol)
   Genes: G_PA14_52670

25. Succinylglutamate desuccinylase, EC 3.5.1.96
   H2O + N2-Succinyl-L-glutamate => L-Glutamate + Succinate  (cytosol)
   Genes: G_PA14_52630

26. Succinate-semialdehyde dehydrogenase (NADP), EC 1.2.1.16, 1.2.1.79, 1.2.1.20
   H2O + NADP+ + Succinic semialdehyde => 2 H+ + NADPH + Succinate  (cytosol)
   Genes: G_PA14_03430

27. Arginine succinyltransferase, EC 2.3.1.109
   Succinyl-CoA + L-Arginine => H+ + CoA + N2-Succinyl-L-arginine  (cytosol)
   Genes: G_PA14_52690 and G_PA14_52700

28. Succinylarginine dihydrolase, EC 3.5.3.23
   2 H2O + 2 H+ + N2-Succinyl-L-arginine => 2 Ammonium + CO2 + N2-Succinyl-L-ornithine  (cytosol)
   Genes: G_PA14_52660

29. L-Arginine amidinohydrolase, EC 3.5.3.17, 3.5.3.8, 3.5.3.7
   H2O + L-Arginine => Ornithine + Urea  (cytosol)
   Genes: G_PA14_46070

30. Ornithine Decarboxylase, EC 4.1.1.17
   H+ + Ornithine => CO2 + Putrescine  (cytosol)
   Genes: G_PA14_58630

31. Aminopeptidase (pro-gly), EC 3.4.11.1, 3.4.11.2
   H2O + L-Prolinylglycine => Glycine + L-Proline  (cytosol)
   Genes: G_PA14_14470 or G_PA14_24270

32. 5-methylthioribose-1-phosphate isomerase, EC 5.3.1.23
   5-Methylthio-5-deoxy-D-ribose 1-phosphate <=> 5-Methylthio-5-deoxy-D-ribulose 1-phosphate  (cytosol)
   Genes: G_PA14_23250

33. Carbamoyl-phosphate synthase (glutamine-hydrolysing), EC 6.3.5.5
   2 ATP + H2O + Bicarbonate + L-Glutamine => 2 ADP + L-Glutamate + Phosphate + 2 H+ + Carbamoyl phosphate  (cytosol)
   Genes: G_PA14_62910 and G_PA14_62930

Genes: G_PA14_03450, G_PA14_70140, G_PA14_35880, G_PA14_70280, G_PA14_68740, G_PA14_57210, G_PA14_68770, G_PA14_52720, G_PA14_08480, G_PA14_14470, G_PA14_24270, G_PA14_63990, G_PA14_41020, G_PA14_69500, G_PA14_18740, G_PA14_65770, G_PA14_52690, G_PA14_52700, G_PA_s0001, G_PA14_12010, G_PA14_60420, G_PA14_46070, G_PA14_23250, G_PA14_71180, G_PA14_65795, G_PA14_18610, G_PA14_68340, G_PA14_58630, G_PA14_05150, G_PA14_03900, G_PA14_52660, G_PA14_52630, G_PA14_52670, G_PA14_03430, G_PA14_62910, G_PA14_62930, G_PA14_14940